One subsystem of BiGGr 562_58444, a genome-scale metabolic model of Escherichia coli (genome 562.58444): 9 reactions and 13 genes.
The model file names no subsystems; reactions are grouped by the subsystem or pathway that their identifiers have in BiGG, VMH, KEGG or MetaCyc, so a group may be only a fragment of its pathway.

1. alanine racemase, EC 5.1.1.1
   L-alanine <=> D-alanine  (cytosol)
   Genes: OFLCJFEN_02857 or OFLCJFEN_04705

2. D-Amino acid dehydrogenase
   FAD + D-alanine + H2O => FADH2(2-) + ammonium + pyruvate  (cytosol)
   Genes: OFLCJFEN_02858

3. L-alanine transaminase, EC 2.6.1.2
   2-oxoglutarate(2-) + L-alanine <=> L-glutamate(1-) + pyruvate  (cytosol)
   Genes: OFLCJFEN_01535 or OFLCJFEN_01453

4. aspartate transaminase, EC 2.6.1.1
   2-oxoglutarate(2-) + L-aspartate(1-) <=> L-glutamate(1-) + oxaloacetate(2-)  (cytosol)
   Genes: OFLCJFEN_03132 or OFLCJFEN_04702

5. L-asparaginase, EC 3.5.1.1, 3.5.1.38, 3.5.5.4
   L-asparagine + H2O => L-aspartate(1-) + ammonium  (periplasm)
   Genes: OFLCJFEN_00863

6. L-aspartase, EC 4.3.1.1
   L-aspartate(1-) => fumarate(2-) + ammonium  (cytosol)
   Genes: OFLCJFEN_04472

7. L-asparaginase, EC 3.5.1.1, 3.5.1.38, 3.5.5.4
   L-asparagine + H2O => L-aspartate(1-) + ammonium  (cytosol)
   Genes: OFLCJFEN_02294 or OFLCJFEN_03336

8. asparagine synthetase, EC 6.3.1.1, 6.3.5.4
   L-aspartate(1-) + ATP(4-) + ammonium => adenosine 5'-monophosphate(2-) + L-asparagine + hydron + diphosphate(3-)  (cytosol)
   Genes: OFLCJFEN_05043 or OFLCJFEN_03493

9. asparagine synthase (glutamine-hydrolysing), EC 6.3.5.4
   L-aspartate(1-) + ATP(4-) + L-glutamine + H2O => adenosine 5'-monophosphate(2-) + L-asparagine + L-glutamate(1-) + hydron + diphosphate(3-)  (cytosol)
   Genes: OFLCJFEN_03493

Genes: OFLCJFEN_02857, OFLCJFEN_04705, OFLCJFEN_01535, OFLCJFEN_01453, OFLCJFEN_03132, OFLCJFEN_04702, OFLCJFEN_04472, OFLCJFEN_02294, OFLCJFEN_03336, OFLCJFEN_05043, OFLCJFEN_03493, OFLCJFEN_00863, OFLCJFEN_02858

Subsystem: Alanine and Aspartate Metabolism